EMBL GEMs Robinsoniella peoriensis WT: Glycerophospholipid metabolism
Organism: Robinsoniella peoriensis WT
110 reactions and 18 genes.
The model file names no subsystems; reactions are grouped by the subsystem or pathway that their identifiers have in BiGG, VMH, KEGG or MetaCyc, so a group may be only a fragment of its pathway.

- 2-Acyl-sn-glycero-3-phosphoethanolamine (n-C14:1) + ATP + Tetradecenoate (n-C14:1) → AMP + Phosphatidylethanolamine (ditetradec-7-enoyl, n-C14:1) + Diphosphate in the cytosol. 2-acyl-glycerophospho-ethanolamine acyltransferase (n-C14:1), no gene assigned.
- 2-Acyl-sn-glycero-3-phosphoglycerol (n-C14:0) + ATP + Tetradecanoate (n-C14:0) → AMP + Phosphatidylglycerol (ditetradecanoyl, n-C14:0) + Diphosphate in the cytosol. 2-acyl-glycerophospho-glycerol acyltransferase (n-C14:0), no gene assigned.
- 2-Acyl-sn-glycero-3-phosphoglycerol (n-C16:1) + ATP + Hexadecenoate (n-C16:1) → AMP + Phosphatidylglycerol (dihexadec-9-enoyl, n-C16:1) + Diphosphate in the cytosol. 2-acyl-glycerophospho-glycerol acyltransferase (n-C16:1), no gene assigned.
- 2-Acyl-sn-glycero-3-phosphoglycerol (n-C18:0) + ATP + Octadecanoate (n-C18:0) → AMP + Phosphatidylglycerol (dioctadecanoyl, n-C18:0) + Diphosphate in the cytosol. 2-acyl-glycerophospho-glycerol acyltransferase (n-C18:0), no gene assigned.
- 2-Acyl-sn-glycero-3-phosphoglycerol (n-C18:1) + ATP + Octadecenoate (n-C18:1) → AMP + Phosphatidylglycerol (dioctadec-11-enoyl, n-C18:1) + Diphosphate in the cytosol. 2-acyl-glycerophospho-glycerol acyltransferase (n-C18:1), no gene assigned.
- H+ + Phosphate + Cis-tetradec-7-enoyl-[acyl-carrier protein] (n-C14:1) → Acyl carrier protein + Tetradecanoyl-phosphate (n-C14:1) in the cytosol. Acyl-(acyl carrier protein):phosphate acyltransferase (C14:1), no gene assigned.
- Glycerol 3-phosphate + Tetradecanoyl-phosphate (n-C14:1) → 1-tetradec-7-enoyl-sn-glycerol 3-phosphate + H+ + Phosphate in the cytosol. Acyl-phosphate:glycerol-3-phosphate acyltransferase (C14:1), encoded by WP_044296072.1.
- 1-tetradec-7-enoyl-sn-glycerol 3-phosphate + Cis-tetradec-7-enoyl-[acyl-carrier protein] (n-C14:1) → Acyl carrier protein + 1,2-ditetradec-7-enoyl-sn-glycerol 3-phosphate in the cytosol. 1-tetradec-7-enoyl-sn-glycerol 3-phosphate O-acyltransferase (n-C14:1) (EC 2.3.1.51), no gene assigned.
- CTP + H+ + 1,2-ditetradec-7-enoyl-sn-glycerol 3-phosphate → CDP-1,2-ditetradec-7-enoylglycerol + Diphosphate in the cytosol. CDP-diacylglycerol synthetase (n-C14:1) (EC 2.7.7.41), encoded by WP_044292998.1.
- CDP-1,2-ditetradec-7-enoylglycerol + Glycerol 3-phosphate → CMP + H+ + Phosphatidylglycerophosphate (ditetradec-7-enoyl, n-C14:1) in the cytosol. Phosphatidylglycerol synthase (n-C14:1), encoded by WP_027296169.1.
- H2O + Phosphatidylglycerophosphate (ditetradec-7-enoyl, n-C14:1) → Phosphatidylglycerol (ditetradec-7-enoyl, n-C14:1) + Phosphate in the cytosol. Phosphatidylglycerol phosphate phosphatase (n-C14:1), no gene assigned.
- Acetol + H+ + NADH → (R)-Propane-1,2-diol + NAD+ in the cytosol. Aldose reductase (acetol), encoded by WP_027294064.1 or WP_044296141.1.
- 1,2-Diacyl-sn-glycerol (didodecanoyl, n-C12:0) + ATP → ADP + H+ + 1,2-didodecanoyl-sn-glycerol 3-phosphate in the cytosol. Diacylglycerol kinase (n-C12:0), no gene assigned.
- CTP + H+ + 1,2-didodecanoyl-sn-glycerol 3-phosphate → CDP-1,2-didodecanoylglycerol + Diphosphate in the cytosol. CDP-diacylglycerol synthetase (n-C12:0) (EC 2.7.7.41), encoded by WP_027294244.1 or WP_044292998.1.
- CDP-1,2-didodecanoylglycerol + Glycerol 3-phosphate → CMP + H+ + Phosphatidylglycerophosphate (didodecanoyl, n-C12:0) in the cytosol. Phosphatidylglycerol synthase (n-C12:0) (EC 2.7.8.5), encoded by WP_027293893.1 or WP_027296169.1.
- H2O + Phosphatidylglycerophosphate (didodecanoyl, n-C12:0) → Phosphatidylglycerol (didodecanoyl, n-C12:0) + Phosphate in the cytosol. Phosphatidylglycerol phosphate phosphatase (n-C14:0) (EC 3.1.3.27), no gene assigned.
- CDP-1,2-didodecanoylglycerol + L-Serine → CMP + H+ + Phosphatidylserine (didodecanoyl, n-C12:0) in the cytosol. Phosphatidylserine syntase (n-C12:0) (EC 2.7.8.8), encoded by WP_044295990.1.
- H+ + Phosphatidylserine (didodecanoyl, n-C12:0) → CO2 + Phosphatidylethanolamine (didodecanoyl, n-C12:0) in the cytosol. Phosphatidylserine decarboxylase (n-C12:0) (EC 4.1.1.65), encoded by WP_027294140.1.
- 1,2-Diacyl-sn-glycerol (ditetradec-7-enoyl, n-C14:1) + ATP → ADP + H+ + 1,2-ditetradec-7-enoyl-sn-glycerol 3-phosphate in the cytosol. Diacylglycerol kinase (n-C14:1), no gene assigned.
- Glycerophosphoglycerol + H2O → Glycerol + Glycerol 3-phosphate + H+ in the cytosol. Glycerophosphodiester phosphodiesterase (Glycerophosphoglycerol) (EC 3.1.4.46), encoded by WP_044296597.1 or WP_044297668.1.
- Dodecanoyl-ACP (n-C12:0ACP) + Glycerol 3-phosphate → 1-dodecanoyl-sn-glycerol 3-phosphate + Acyl carrier protein in the cytosol. Glycerol-3-phosphate acyltransferase (C12:0) (EC 2.3.1.15), encoded by WP_027294149.1.
- 1-dodecanoyl-sn-glycerol 3-phosphate + Dodecanoyl-ACP (n-C12:0ACP) → Acyl carrier protein + 1,2-didodecanoyl-sn-glycerol 3-phosphate in the cytosol. 1-tetradecanoyl-sn-glycerol 3-phosphate O-acyltransferase (n-C12:0) (EC 2.3.1.51), encoded by WP_027293085.1.
- Glycerol 3-phosphate + Myristoyl-ACP (n-C14:0ACP) → 1-tetradecanoyl-sn-glycerol 3-phosphate + Acyl carrier protein in the cytosol. Glycerol-3-phosphate acyltransferase (C14:0) (EC 2.3.1.15), encoded by WP_027294149.1.
- 1-tetradecanoyl-sn-glycerol 3-phosphate + Myristoyl-ACP (n-C14:0ACP) → Acyl carrier protein + 1,2-ditetradecanoyl-sn-glycerol 3-phosphate in the cytosol. 1-tetradecanoyl-sn-glycerol 3-phosphate O-acyltransferase (n-C14:0) (EC 2.3.1.51), encoded by WP_027293085.1.
- CTP + H+ + 1,2-ditetradecanoyl-sn-glycerol 3-phosphate → CDP-1,2-ditetradecanoylglycerol + Diphosphate in the cytosol. CDP-diacylglycerol synthetase (n-C14:0) (EC 2.7.7.41), encoded by WP_027294244.1 or WP_044292998.1.
- CDP-1,2-ditetradecanoylglycerol + Glycerol 3-phosphate → CMP + H+ + Phosphatidylglycerophosphate (ditetradecanoyl, n-C14:0) in the cytosol. Phosphatidylglycerol synthase (n-C14:0), encoded by WP_027293893.1 or WP_027296169.1.
- CDP-1,2-ditetradecanoylglycerol + L-Serine → CMP + H+ + Phosphatidylserine (ditetradecanoyl, n-C14:0) in the cytosol. Phosphatidylserine syntase (n-C14:0), encoded by WP_044295990.1.
- H+ + Phosphatidylserine (ditetradecanoyl, n-C14:0) → CO2 + Phosphatidylethanolamine (ditetradecanoyl, n-C14:0) in the cytosol. Phosphatidylserine decarboxylase (n-C14:0), encoded by WP_027294140.1.
- Glycerol 3-phosphate + Palmitoyl-ACP (n-C16:0ACP) → 1-hexadecanoyl-sn-glycerol 3-phosphate + Acyl carrier protein in the cytosol. Glycerol-3-phosphate acyltransferase (C16:0) (EC 2.3.1.15), encoded by WP_027294149.1 or WP_044296072.1.
- 1-hexadecanoyl-sn-glycerol 3-phosphate + Palmitoyl-ACP (n-C16:0ACP) → Acyl carrier protein + 1,2-dihexadecanoyl-sn-glycerol 3-phosphate in the cytosol. 1-hexadecanoyl-sn-glycerol 3-phosphate O-acyltransferase (n-C16:0) (EC 2.3.1.51), encoded by WP_027293085.1.
- CTP + H+ + 1,2-dihexadecanoyl-sn-glycerol 3-phosphate → CDP-1,2-dihexadecanoylglycerol + Diphosphate in the cytosol. CDP-diacylglycerol synthetase (n-C16:0) (EC 2.7.7.41), encoded by WP_027294244.1 or WP_044292998.1.
- CDP-1,2-dihexadecanoylglycerol + Glycerol 3-phosphate → CMP + H+ + Phosphatidylglycerophosphate (dihexadecanoyl, n-C16:0) in the cytosol. Phosphatidylglycerol synthase (n-C16:0) (EC 2.7.8.5), encoded by WP_027293893.1 or WP_027296169.1.
- CDP-1,2-dihexadecanoylglycerol + L-Serine → CMP + H+ + Phosphatidylserine (dihexadecanoyl, n-C16:0) in the cytosol. Phosphatidylserine syntase (n-C16:0) (EC 2.7.8.8), encoded by WP_044295990.1.
- H+ + Phosphatidylserine (dihexadecanoyl, n-C16:0) → CO2 + Phosphatidylethanolamine (dihexadecanoyl, n-C16:0) in the cytosol. Phosphatidylserine decarboxylase (n-C16:0) (EC 4.1.1.65), encoded by WP_027294140.1.
- Glycerol 3-phosphate + Cis-hexadec-9-enoyl-[acyl-carrier protein] (n-C16:1) → 1-hexadec-9-enoyl-sn-glycerol 3-phosphate + Acyl carrier protein in the cytosol. Glycerol-3-phosphate acyltransferase (C16:1) (EC 2.3.1.15), encoded by WP_027294149.1 or WP_044296072.1.
- 1-hexadec-9-enoyl-sn-glycerol 3-phosphate + Cis-hexadec-9-enoyl-[acyl-carrier protein] (n-C16:1) → Acyl carrier protein + 1,2-dihexadec-9-enoyl-sn-glycerol 3-phosphate in the cytosol. 1-hexadec-7-enoyl-sn-glycerol 3-phosphate O-acyltransferase (n-C16:1) (EC 2.3.1.51), encoded by WP_027293085.1.
- CTP + H+ + 1,2-dihexadec-9-enoyl-sn-glycerol 3-phosphate → CDP-1,2-dihexadec-9-enoylglycerol + Diphosphate in the cytosol. CDP-diacylglycerol synthetase (n-C16:1) (EC 2.7.7.41), encoded by WP_027294244.1 or WP_044292998.1.
- CDP-1,2-dihexadec-9-enoylglycerol + Glycerol 3-phosphate → CMP + H+ + Phosphatidylglycerophosphate (dihexadec-9-enoyl, n-C16:1) in the cytosol. Phosphatidylglycerol synthase (n-C16:1) (EC 2.7.8.5), encoded by WP_027293893.1 or WP_027296169.1.
- CDP-1,2-dihexadec-9-enoylglycerol + L-Serine → CMP + H+ + Phosphatidylserine (dihexadec-9-enoyl, n-C16:1) in the cytosol. Phosphatidylserine syntase (n-C16:1) (EC 2.7.8.8), encoded by WP_044295990.1.
- H+ + Phosphatidylserine (dihexadec-9-enoyl, n-C16:1) → CO2 + Phosphatidylethanolamine (dihexadec-9enoyl, n-C16:1) in the cytosol. Phosphatidylserine decarboxylase (n-C16:1) (EC 4.1.1.65), encoded by WP_027294140.1.
- Glycerol 3-phosphate + Octadecanoyl-ACP (n-C18:0ACP) → 1-octadecanoyl-sn-glycerol 3-phosphate + Acyl carrier protein in the cytosol. Glycerol-3-phosphate acyltransferase (C18:0) (EC 2.3.1.15), encoded by WP_027294149.1 or WP_044296072.1.
- 1-octadecanoyl-sn-glycerol 3-phosphate + Octadecanoyl-ACP (n-C18:0ACP) → Acyl carrier protein + 1,2-dioctadecanoyl-sn-glycerol 3-phosphate in the cytosol. 1-octadecanoyl-sn-glycerol 3-phosphate O-acyltransferase (n-C18:0) (EC 2.3.1.51), encoded by WP_027293085.1.
- CTP + H+ + 1,2-dioctadecanoyl-sn-glycerol 3-phosphate → CDP-1,2-dioctadecanoylglycerol + Diphosphate in the cytosol. CDP-diacylglycerol synthetase (n-C18:0) (EC 2.7.7.41), encoded by WP_027294244.1 or WP_044292998.1.
- CDP-1,2-dioctadecanoylglycerol + Glycerol 3-phosphate → CMP + H+ + Phosphatidylglycerophosphate (dioctadecanoyl, n-C18:0) in the cytosol. Phosphatidylglycerol synthase (n-C18:0) (EC 2.7.8.5), encoded by WP_027293893.1 or WP_027296169.1.
- CDP-1,2-dioctadecanoylglycerol + L-Serine → CMP + H+ + Phosphatidylserine (dioctadecanoyl, n-C18:0) in the cytosol. Phosphatidylserine syntase (n-C18:0) (EC 2.7.8.8), encoded by WP_044295990.1.
- H+ + Phosphatidylserine (dioctadecanoyl, n-C18:0) → CO2 + Phosphatidylethanolamine (dioctadecanoyl, n-C18:0) in the cytosol. Phosphatidylserine decarboxylase (n-C18:0) (EC 4.1.1.65), encoded by WP_027294140.1.
- Glycerol 3-phosphate + Cis-octadec-11-enoyl-[acyl-carrier protein] (n-C18:1) → 1-octadec-11-enoyl-sn-glycerol 3-phosphate + Acyl carrier protein in the cytosol. Glycerol-3-phosphate acyltransferase (C18:1) (EC 2.3.1.15), encoded by WP_027294149.1 or WP_044296072.1.
- 1-octadec-11-enoyl-sn-glycerol 3-phosphate + Cis-octadec-11-enoyl-[acyl-carrier protein] (n-C18:1) → Acyl carrier protein + 1,2-dioctadec-11-enoyl-sn-glycerol 3-phosphate in the cytosol. 1-octadec-7-enoyl-sn-glycerol 3-phosphate O-acyltransferase (n-C18:1) (EC 2.3.1.51), encoded by WP_027293085.1.
- CTP + H+ + 1,2-dioctadec-11-enoyl-sn-glycerol 3-phosphate → CDP-1,2-dioctadec-11-enoylglycerol + Diphosphate in the cytosol. CDP-diacylglycerol synthetase (n-C18:1) (EC 2.7.7.41), encoded by WP_027294244.1 or WP_044292998.1.
- CDP-1,2-dioctadec-11-enoylglycerol + Glycerol 3-phosphate → CMP + H+ + Phosphatidylglycerophosphate (dioctadec-11-enoyl, n-C18:1) in the cytosol. Phosphatidylglycerol synthase (n-C18:1) (EC 2.7.8.5), encoded by WP_027293893.1 or WP_027296169.1.
- CDP-1,2-dioctadec-11-enoylglycerol + L-Serine → CMP + H+ + Phosphatidylserine (dioctadec-11-enoyl, n-C18:1) in the cytosol. Phosphatidylserine syntase (n-C18:1) (EC 2.7.8.8), encoded by WP_044295990.1.
- H+ + Phosphatidylserine (dioctadec-11-enoyl, n-C18:1) → CO2 + Phosphatidylethanolamine (dioctadec-11-enoyl, n-C18:1) in the cytosol. Phosphatidylserine decarboxylase (n-C18:1) (EC 4.1.1.65), encoded by WP_027294140.1.
- Glycerol 3-phosphate + NAD+ ⇌ Dihydroxyacetone phosphate + H+ + NADH in the cytosol. Glycerol-3-phosphate dehydrogenase (NAD) (EC 1.1.1.94), encoded by WP_044296001.1 or WP_044296608.1.
- 2-Acyl-sn-glycero-3-phosphoethanolamine (n-C16:0) + H2O → Sn-Glycero-3-phosphoethanolamine + H+ + Hexadecanoate (n-C16:0) in the cytosol. Lysophospholipase L2 (2-acylglycerophosphoethanolamine, n-C16:0) (EC 3.1.1.5), encoded by WP_044296037.1.
- Sn-Glycero-3-phosphoethanolamine + H2O → Ethanolamine + Glycerol 3-phosphate + H+ in the cytosol. Glycerophosphodiester phosphodiesterase (Glycerophosphoethanolamine) (EC 3.1.4.46), encoded by WP_044296597.1 or WP_044297668.1.
- 2-Acyl-sn-glycero-3-phosphoglycerol (n-C16:0) + ATP + Hexadecanoate (n-C16:0) → AMP + Phosphatidylglycerol (dihexadecanoyl, n-C16:0) + Diphosphate in the cytosol. 2-acyl-glycerophospho-glycerol acyltransferase (n-C16:0), no gene assigned.
- H2O + Phosphatidylglycerophosphate (ditetradecanoyl, n-C14:0) → Phosphatidylglycerol (ditetradecanoyl, n-C14:0) + Phosphate in the periplasm. Phosphatidylglycerol phosphate phosphatase (periplasm, n-C14:0), no gene assigned.
- H2O + Phosphatidylglycerol (ditetradecanoyl, n-C14:0) → 2-Acyl-sn-glycero-3-phosphoglycerol (n-C14:0) + H+ + Tetradecanoate (n-C14:0) in the periplasm. Phospholipase A1 (phosphatidylglycerol, n-C14:0) (periplasm), no gene assigned.
- H2O + Phosphatidylglycerol (ditetradecanoyl, n-C14:0) → 1-Acyl-sn-glycero-3-phosphoglycerol (n-C14:0) + H+ + Tetradecanoate (n-C14:0) in the periplasm. Phospholipase A2 (phosphatidylglycerol, n-C14:0) (periplasm), no gene assigned.
- 1-Acyl-sn-glycero-3-phosphoglycerol (n-C14:0) + H2O → Glycerophosphoglycerol + H+ + Tetradecanoate (n-C14:0) in the periplasm. Lysophospholipase L1 (2-acylglycerophosphoglycerol, n-C14:0) (periplasm), encoded by WP_081998820.1.
- H2O + Phosphatidylglycerophosphate (ditetradec-7-enoyl, n-C14:1) → Phosphatidylglycerol (ditetradec-7-enoyl, n-C14:1) + Phosphate in the periplasm. Phosphatidylglycerol phosphate phosphatase (periplasm, n-C14:1), no gene assigned.
- 2 Phosphatidylglycerol (ditetradec-7-enoyl, n-C14:1) ⇌ Cardiolipin (tetratetradec-7-enoyl, n-C14:1) + Glycerol in the periplasm. Cardiolipin synthase (periplasmic, n-C14:1), encoded by WP_044296517.1.
- Cardiolipin (tetratetradec-7-enoyl, n-C14:1) + H2O → H+ + 1,2-ditetradec-7-enoyl-sn-glycerol 3-phosphate + Phosphatidylglycerol (ditetradec-7-enoyl, n-C14:1) in the periplasm. Cardiolipin hydrolase (periplasm, n-C14:1), no gene assigned.
- H2O + 1,2-ditetradec-7-enoyl-sn-glycerol 3-phosphate → 1,2-Diacyl-sn-glycerol (ditetradec-7-enoyl, n-C14:1) + Phosphate in the periplasm. Phosphatidate phosphatase (periplasmic, n-C14:1), no gene assigned.
- H2O + 1,2-ditetradec-7-enoyl-sn-glycerol 3-phosphate → 1-tetradec-7-enoyl-sn-glycerol 3-phosphate + H+ + Tetradecenoate (n-C14:1) in the periplasm. Phospholipase A2 (phosphatidate, n-C14:1) (periplasm) (EC 3.1.1.4), no gene assigned.
- 1-tetradec-7-enoyl-sn-glycerol 3-phosphate + H2O → Glycerol 3-phosphate + H+ + Tetradecenoate (n-C14:1) in the periplasm. Lysophospholipase L1 (2-acylglycerophosphotidate, n-C14:1) (periplasm) (EC 3.1.1.5), encoded by WP_081998820.1.
- 2 Phosphatidylglycerol (didodecanoyl, n-C12:0) ⇌ Cardiolipin (tetradodecanoyl, n-C12:0) + Glycerol in the periplasm. Cardiolipin synthase (periplasmic, n-C12:0), encoded by WP_044296517.1.
- Cardiolipin (tetradodecanoyl, n-C12:0) + H2O → H+ + 1,2-didodecanoyl-sn-glycerol 3-phosphate + Phosphatidylglycerol (didodecanoyl, n-C12:0) in the periplasm. Cardiolipin hydrolase (periplasm, n-C12:0), no gene assigned.
- H2O + 1,2-didodecanoyl-sn-glycerol 3-phosphate → 1,2-Diacyl-sn-glycerol (didodecanoyl, n-C12:0) + Phosphate in the periplasm. Phosphatidate phosphatase (periplasmic, n-C12:0), no gene assigned.
- H2O + 1,2-didodecanoyl-sn-glycerol 3-phosphate → 1-dodecanoyl-sn-glycerol 3-phosphate + Dodecanoate (n-C12:0) + H+ in the periplasm. Phospholipase A2 (phosphatidate, n-C12:0) (periplasm) (EC 3.1.1.4), no gene assigned.
- 1-dodecanoyl-sn-glycerol 3-phosphate + H2O → Dodecanoate (n-C12:0) + Glycerol 3-phosphate + H+ in the periplasm. Lysophospholipase L1 (2-acylglycerophosphotidate, n-C12:0) (periplasm) (EC 3.1.1.5), encoded by WP_081998820.1.
- 2 Phosphatidylglycerol (dihexadec-9-enoyl, n-C16:1) ⇌ Cardiolipin (tetrahexadec-9-enoyl, n-C16:1) + Glycerol in the periplasm. Cardiolipin synthase (periplasmic, n-C16:1), encoded by WP_044296517.1.
- Cardiolipin (tetrahexadec-9-enoyl, n-C16:1) + H2O → H+ + 1,2-dihexadec-9-enoyl-sn-glycerol 3-phosphate + Phosphatidylglycerol (dihexadec-9-enoyl, n-C16:1) in the periplasm. Cardiolipin hydrolase (periplasm, n-C16:1), no gene assigned.
- H2O + 1,2-dihexadec-9-enoyl-sn-glycerol 3-phosphate → 1-hexadec-9-enoyl-sn-glycerol 3-phosphate + H+ + Hexadecenoate (n-C16:1) in the periplasm. Phospholipase A2 (phosphatidate, n-C16:1) (periplasm), no gene assigned.
- 1-hexadec-9-enoyl-sn-glycerol 3-phosphate + H2O → Glycerol 3-phosphate + H+ + Hexadecenoate (n-C16:1) in the periplasm. Lysophospholipase L1 (2-acylglycerophosphotidate, n-C16:1) (periplasm), encoded by WP_081998820.1.
- H2O + Phosphatidylglycerol (dihexadec-9-enoyl, n-C16:1) → 2-Acyl-sn-glycero-3-phosphoglycerol (n-C16:1) + H+ + Hexadecenoate (n-C16:1) in the periplasm. Phospholipase A1 (phosphatidylglycerol, n-C16:1) (periplasm), no gene assigned.
- 2 Phosphatidylglycerol (dioctadec-11-enoyl, n-C18:1) ⇌ Cardiolipin (tetraoctadec-11-enoyl, n-C18:1) + Glycerol in the periplasm. Cardiolipin synthase (periplasmic, n-C18:1), encoded by WP_044296517.1.
- Cardiolipin (tetraoctadec-11-enoyl, n-C18:1) + H2O → H+ + 1,2-dioctadec-11-enoyl-sn-glycerol 3-phosphate + Phosphatidylglycerol (dioctadec-11-enoyl, n-C18:1) in the periplasm. Cardiolipin hydrolase (periplasm, n-C18:1), no gene assigned.
- H2O + 1,2-dioctadec-11-enoyl-sn-glycerol 3-phosphate → 1-octadec-11-enoyl-sn-glycerol 3-phosphate + H+ + Octadecenoate (n-C18:1) in the periplasm. Phospholipase A2 (phosphatidate, n-C18:1) (periplasm), no gene assigned.
- 1-octadec-11-enoyl-sn-glycerol 3-phosphate + H2O → Glycerol 3-phosphate + H+ + Octadecenoate (n-C18:1) in the periplasm. Lysophospholipase L1 (2-acylglycerophosphotidate, n-C18:1) (periplasm), encoded by WP_081998820.1.
- H2O + Phosphatidylglycerol (dioctadec-11-enoyl, n-C18:1) → 2-Acyl-sn-glycero-3-phosphoglycerol (n-C18:1) + H+ + Octadecenoate (n-C18:1) in the periplasm. Phospholipase A1 (phosphatidylglycerol, n-C18:1) (periplasm), no gene assigned.
- H2O + Phosphatidylglycerophosphate (dihexadecanoyl, n-C16:0) → Phosphatidylglycerol (dihexadecanoyl, n-C16:0) + Phosphate in the periplasm. Phosphatidylglycerol phosphate phosphatase (periplasm, n-C16:0) (EC 3.1.3.27), no gene assigned.
- H2O + Phosphatidylglycerol (dihexadecanoyl, n-C16:0) → 2-Acyl-sn-glycero-3-phosphoglycerol (n-C16:0) + H+ + Hexadecanoate (n-C16:0) in the periplasm. Phospholipase A1 (phosphatidylglycerol, n-C16:0) (periplasm), no gene assigned.
- H2O + Phosphatidylglycerol (dihexadecanoyl, n-C16:0) → 1-Acyl-sn-glycero-3-phosphoglycerol (n-C16:0) + H+ + Hexadecanoate (n-C16:0) in the periplasm. Phospholipase A2 (phosphatidylglycerol, n-C16:0) (periplasm), no gene assigned.
- 1-Acyl-sn-glycero-3-phosphoglycerol (n-C16:0) + H2O → Glycerophosphoglycerol + H+ + Hexadecanoate (n-C16:0) in the periplasm. Lysophospholipase L1 (2-acylglycerophosphoglycerol, n-C16:0) (periplasm), encoded by WP_081998820.1.
- H2O + Phosphatidylglycerophosphate (dihexadec-9-enoyl, n-C16:1) → Phosphatidylglycerol (dihexadec-9-enoyl, n-C16:1) + Phosphate in the periplasm. Phosphatidylglycerol phosphate phosphatase (periplasm, n-C16:1) (EC 3.1.3.27), no gene assigned.
- H2O + Phosphatidylglycerophosphate (dioctadecanoyl, n-C18:0) → Phosphatidylglycerol (dioctadecanoyl, n-C18:0) + Phosphate in the periplasm. Phosphatidylglycerol phosphate phosphatase (periplasm, n-C18:0) (EC 3.1.3.27), no gene assigned.
- H2O + Phosphatidylglycerol (dioctadecanoyl, n-C18:0) → 2-Acyl-sn-glycero-3-phosphoglycerol (n-C18:0) + H+ + Octadecanoate (n-C18:0) in the periplasm. Phospholipase A1 (phosphatidylglycerol, n-C18:0) (periplasm), no gene assigned.
- H2O + Phosphatidylglycerol (dioctadecanoyl, n-C18:0) → 1-Acyl-sn-glycero-3-phosphoglycerol (n-C18:0) + H+ + Octadecanoate (n-C18:0) in the periplasm. Phospholipase A2 (phosphatidylglycerol, n-C18:0) (periplasm), no gene assigned.
- 1-Acyl-sn-glycero-3-phosphoglycerol (n-C18:0) + H2O → Glycerophosphoglycerol + H+ + Octadecanoate (n-C18:0) in the periplasm. Lysophospholipase L1 (2-acylglycerophosphoglycerol, n-C18:0) (periplasm), encoded by WP_081998820.1.
- H2O + Phosphatidylglycerophosphate (dioctadec-11-enoyl, n-C18:1) → Phosphatidylglycerol (dioctadec-11-enoyl, n-C18:1) + Phosphate in the periplasm. Phosphatidylglycerol phosphate phosphatase (periplasm, n-C18:1) (EC 3.1.3.27), no gene assigned.
- H2O + Phosphatidylethanolamine (ditetradec-7-enoyl, n-C14:1) → 2-Acyl-sn-glycero-3-phosphoethanolamine (n-C14:1) + H+ + Tetradecenoate (n-C14:1) in the periplasm. Phospholipase A1 (phosphatidylethanolamine, n-C14:1) (periplasm), no gene assigned.
- H2O + Phosphatidylethanolamine (dihexadecanoyl, n-C16:0) → 2-Acyl-sn-glycero-3-phosphoethanolamine (n-C16:0) + H+ + Hexadecanoate (n-C16:0) in the periplasm. Phospholipase A1 (phosphatidylethanolamine, n-C16:0) (periplasm) (EC 3.1.1.32), no gene assigned.
- H2O + 1,2-ditetradecanoyl-sn-glycerol 3-phosphate → 1-tetradecanoyl-sn-glycerol 3-phosphate + H+ + Tetradecanoate (n-C14:0) in the periplasm. Phospholipase A2 (phosphatidate, n-C14:0) (periplasm) (EC 3.1.1.4), no gene assigned.
- 1-tetradecanoyl-sn-glycerol 3-phosphate + H2O → Glycerol 3-phosphate + H+ + Tetradecanoate (n-C14:0) in the periplasm. Lysophospholipase L1 (2-acylglycerophosphotidate, n-C14:0) (periplasm) (EC 3.1.1.5), encoded by WP_081998820.1.
- H2O + 1,2-dihexadecanoyl-sn-glycerol 3-phosphate → 1-hexadecanoyl-sn-glycerol 3-phosphate + H+ + Hexadecanoate (n-C16:0) in the periplasm. Phospholipase A2 (phosphatidate, n-C16:0) (periplasm) (EC 3.1.1.4), no gene assigned.
- 1-hexadecanoyl-sn-glycerol 3-phosphate + H2O → Glycerol 3-phosphate + H+ + Hexadecanoate (n-C16:0) in the periplasm. Lysophospholipase L1 (2-acylglycerophosphotidate, n-C16:0) (periplasm) (EC 3.1.1.5), encoded by WP_081998820.1.
- H2O + 1,2-dioctadecanoyl-sn-glycerol 3-phosphate → 1-octadecanoyl-sn-glycerol 3-phosphate + H+ + Octadecanoate (n-C18:0) in the periplasm. Phospholipase A2 (phosphatidate, n-C18:0) (periplasm) (EC 3.1.1.4), no gene assigned.
- 1-octadecanoyl-sn-glycerol 3-phosphate + H2O → Glycerol 3-phosphate + H+ + Octadecanoate (n-C18:0) in the periplasm. Lysophospholipase L1 (2-acylglycerophosphotidate, n-C18:0) (periplasm) (EC 3.1.1.5), encoded by WP_081998820.1.
- H2O + Phosphatidylethanolamine (didodecanoyl, n-C12:0) → 1-Acyl-sn-glycero-3-phosphoethanolamine (n-C12:0) + Dodecanoate (n-C12:0) + H+ in the periplasm. Phospholipase A2 (phosphatidylethanolamine, n-C12:0) (periplasm), no gene assigned.
- 1-Acyl-sn-glycero-3-phosphoethanolamine (n-C12:0) + H2O → Dodecanoate (n-C12:0) + Sn-Glycero-3-phosphoethanolamine + H+ in the periplasm. Lysophospholipase L1 (2-acylglycerophosphoethanolamine, n-C12:0) (periplasm), encoded by WP_081998820.1.
- H2O + Phosphatidylethanolamine (ditetradecanoyl, n-C14:0) → 1-Acyl-sn-glycero-3-phosphoethanolamine (n-C14:0) + H+ + Tetradecanoate (n-C14:0) in the periplasm. Phospholipase A2 (phosphatidylethanolamine, n-C14:0) (periplasm), no gene assigned.
- 1-Acyl-sn-glycero-3-phosphoethanolamine (n-C14:0) + H2O → Sn-Glycero-3-phosphoethanolamine + H+ + Tetradecanoate (n-C14:0) in the periplasm. Lysophospholipase L1 (2-acylglycerophosphoethanolamine, n-C14:0) (periplasm), encoded by WP_081998820.1.
- H2O + Phosphatidylethanolamine (dihexadec-9enoyl, n-C16:1) → 1-Acyl-sn-glycero-3-phosphoethanolamine (n-C16:1) + H+ + Hexadecenoate (n-C16:1) in the periplasm. Phospholipase A2 (phosphatidylethanolamine, n-C16:1) (periplasm), no gene assigned.
- 1-Acyl-sn-glycero-3-phosphoethanolamine (n-C16:1) + H2O → Sn-Glycero-3-phosphoethanolamine + H+ + Hexadecenoate (n-C16:1) in the periplasm. Lysophospholipase L1 (2-acylglycerophosphoethanolamine, n-C16:1) (periplasm), encoded by WP_081998820.1.
- H2O + Phosphatidylethanolamine (dioctadecanoyl, n-C18:0) → 1-Acyl-sn-glycero-3-phosphoethanolamine (n-C18:0) + H+ + Octadecanoate (n-C18:0) in the periplasm. Phospholipase A2 (phosphatidylethanolamine, n-C18:0) (periplasm), no gene assigned.
- 1-Acyl-sn-glycero-3-phosphoethanolamine (n-C18:0) + H2O → Sn-Glycero-3-phosphoethanolamine + H+ + Octadecanoate (n-C18:0) in the periplasm. Lysophospholipase L1 (2-acylglycerophosphoethanolamine, n-C18:0) (periplasm), encoded by WP_081998820.1.
- H2O + Phosphatidylethanolamine (dioctadec-11-enoyl, n-C18:1) → 1-Acyl-sn-glycero-3-phosphoethanolamine (n-C18:1) + H+ + Octadecenoate (n-C18:1) in the periplasm. Phospholipase A2 (phosphatidylethanolamine, n-C18:1) (periplasm), no gene assigned.
- 1-Acyl-sn-glycero-3-phosphoethanolamine (n-C18:1) + H2O → Sn-Glycero-3-phosphoethanolamine + H+ + Octadecenoate (n-C18:1) in the periplasm. Lysophospholipase L1 (2-acylglycerophosphoethanolamine, n-C18:1) (periplasm), encoded by WP_081998820.1.
- 5 H+ + 3 NADH + Sulfite → 3 H2O + Hydrogen sulfide + 3 NAD+ in the cytosol. Sulfite reductase, no gene assigned.

Genes: WP_027293085.1, WP_027294064.1, WP_044296141.1, WP_044296072.1, WP_044296517.1, WP_027294244.1, WP_044292998.1, WP_027294149.1, WP_044296001.1, WP_044296608.1, WP_044296597.1, WP_044297668.1, WP_081998820.1, WP_044296037.1, WP_027293893.1, WP_027296169.1, WP_027294140.1, WP_044295990.1